Glycine, serine and threonine metabolism in Candidatus Carsonella ruddii HT isolate Thao2000
Subsystem of Path2Models BMID000000142723, a genome-scale metabolic model of Candidatus Carsonella ruddii HT isolate Thao2000. It holds 9 reactions and 6 genes.
The model assigns no subsystems; reactions are grouped by the KEGG pathway of their KEGG reaction, so a group may be only a fragment of its pathway. Arrows are two-way because the pipeline did not curate directions.

1. ATP:L-aspartate 4-phosphotransferase, EC 2.7.2.4
   ATP + L-aspartate(1-) <-> 4-phosphonato-L-aspartic acid(2-) + ADP  (intracellular)
   Genes: A355_0132

2. L-Aspartate-4-semialdehyde:NADP+ oxidoreductase (phosphorylating), EC 1.2.1.11
   H(+) + 4-phosphonato-L-aspartic acid(2-) + NADPH <-> L-aspartate 4-semialdehyde + NADP(+) + phosphate  (intracellular)
   Genes: A355_099

3. L-Homoserine:NAD+ oxidoreductase, EC 1.1.1.3
   H(+) + NADH(2-) + L-aspartate 4-semialdehyde <-> L-homoserine zwitterion + NAD(+)  (intracellular)
   Genes: A355_0148

4. L-homoserine:NADP+ oxidoreductase, EC 1.1.1.3
   H(+) + L-aspartate 4-semialdehyde + NADPH <-> L-homoserine zwitterion + NADP(+)  (intracellular)
   Genes: A355_0148

5. O-phospho-L-homoserine phosphate-lyase (adding water;L-threonine-forming), EC 4.2.3.1, 4.2.99.2
   O-phosphonato-L-homoserine(2-) + H2O <-> L-threonine zwitterion + phosphate  (intracellular)
   Genes: A355_0147

6. Trimethylaminoacetate:L-homosysteine S-methyltransferase, EC 2.1.1.5
   homocysteine zwitterion + betaine <-> N,N-dimethylglycine zwitterion + L-methionine zwitterion  (intracellular)
   Genes: A355_025

7. S-aminomethyldihydrolipoylprotein:(6S)-tetrahydrofolate aminomethyltransferase (ammonia-forming), EC 2.1.2.10
   NH4(+) + dihydrolipoylprotein + (6R)-5,10-methylenetetrahydrofolate <-> (6S)-5,6,7,8-tetrahydrofolate + S(8)-aminomethyldihydrolipoylprotein  (intracellular)
   Genes: A355_031

8. 5,10-Methylenetetrahydrofolate:glycine hydroxymethyltransferase, EC 2.1.2.1
   (6R)-5,10-methylenetetrahydrofolate + H2O + glycine <-> L-serine + (6S)-5,6,7,8-tetrahydrofolate  (intracellular)
   Genes: A355_031

9. L-Serine:glyoxylate aminotransferase, EC 2.6.1.45
   L-serine + glyoxylate <-> glycine + 3-hydroxypyruvate  (intracellular)
   Genes: A355_031

Genes: A355_0132, A355_031, A355_0147, A355_099, A355_0148, A355_025